Carotenoid biosynthesis in Pongo abelii
Subsystem of Path2Models BMID000000140269, a genome-scale metabolic model of Pongo abelii. It holds 1 reaction and 1 gene.
The model assigns no subsystems; reactions are grouped by the KEGG pathway of their KEGG reaction, so a group may be only a fragment of its pathway. Arrows are two-way because the pipeline did not curate directions.

- 2 Farnesyl diphosphate <-> diphosphate(3-) + presqualene diphosphate in the intracellular. farnesyl-diphosphate:farnesyl-diphosphate farnesyltransferase (EC 2.5.1.-, 2.5.1.103, 2.5.1.21, 2.5.1.96), encoded by FDFT1.